One subsystem of SRR9205910.asm1 (Gibbons-Lab/2021_microbiome_course_data), a genome-scale metabolic model of an organism or community that the file does not name: 8 reactions and 1 gene.
The model file names no subsystems; reactions are grouped by the subsystem or pathway that their identifiers have in BiGG, VMH, KEGG or MetaCyc, so a group may be only a fragment of its pathway.

1. NADH hydratase
   H2O + NADH → (R)-NADHX  (cytosol)
   Genes: k141_46_495 (can also be spontaneous)

2. NADHX epimerase
   Adenosine 5'-(3-{5-[(2S)-5-carbamoyl-2-hydroxy-3,4-dihydropyridin-1-yl]-5-deoxy-?-D-ribofuranosyl} dihydrogen diphosphate) ⇌ (R)-NADHX  (cytosol)

3. NADH hydratase
   H2O + NADH → Adenosine 5'-(3-{5-[(2S)-5-carbamoyl-2-hydroxy-3,4-dihydropyridin-1-yl]-5-deoxy-?-D-ribofuranosyl} dihydrogen diphosphate)  (cytosol)
   Genes: k141_46_495 (can also be spontaneous)

4. NADHX dehydratase
   ADP + Adenosine 5'-(3-{5-[(2S)-5-carbamoyl-2-hydroxy-3,4-dihydropyridin-1-yl]-5-deoxy-?-D-ribofuranosyl} dihydrogen diphosphate) → AMP + H+ + NADH + Phosphate  (cytosol)

5. NADPH hydratase
   H2O + NADPH → (R)-NADPHX  (cytosol)
   Genes: k141_46_495 (can also be spontaneous)

6. NADPHX epimerase
   (R)-NADPHX ⇌ (S)-NADPHX  (cytosol)

7. NADPHX dehydratase
   ADP + (S)-NADPHX → AMP + H+ + NADPH + Phosphate  (cytosol)

8. NADPH hydratase
   H2O + NADPH → (S)-NADPHX  (cytosol)
   Genes: k141_46_495 (can also be spontaneous)

Subsystem: Metabolite Repair